AGORA2 Escherichia coli KTE141: Ubiquinone and other terpenoid-quinone biosynthesis
Organism: Escherichia coli KTE141
28 reactions and 17 genes.

1. oxidoreductase, EC 1.14.13.-
   2-Octaprenyl-3-methyl-6-methoxy-1,4-benzoquinone + Nicotinamide adenine dinucleotide phosphate - reduced + O2 → Water + Nicotinamide adenine dinucleotide phosphate + 2-Octaprenyl-3-methyl-5-hydroxy-6-methoxy-1,4-benzoquinone  (cytosol)
   Genes: 1182721.3.1083_16.peg

2. 3-demethylubiquinone-9 3-o-methyltransferase, EC 2.1.1.64
   S-Adenosyl-L-methionine + 2-Octaprenyl-3-methyl-5-hydroxy-6-methoxy-1,4-benzoquinone ⇌ S-Adenosyl-L-homocysteine + Ubiquinone-8  (cytosol)
   Genes: 1182721.3.2864_11.peg or 1182721.3.2864_11.peg

3. S-adenosylmethione,2-demthylmenaquinone methyltransferase (menaquinone 7)
   S-Adenosyl-L-homocysteine + Menaquinol 7 + Nicotinamide adenine dinucleotide phosphate → 2-Demethylmenaquinone 7 + S-Adenosyl-L-methionine + Nicotinamide adenine dinucleotide phosphate - reduced  (cytosol)

4. 1,4-dihydroxy-2-naphthoate polyprenyltransferase, EC 2.5.1.74
   2-Demethylmenaquinone 7 + Carbon dioxide + Nicotinamide adenine dinucleotide - reduced + Diphosphate → 1,4-Dihydroxy-2-naphthoate + all-trans-Heptaprenyl diphosphate + Nicotinamide adenine dinucleotide  (cytosol)

5. 1,4-dihydroxy-2-naphthoate octaprenyltransferase
   1,4-Dihydroxy-2-naphthoate + all-trans-Octaprenyl diphosphate → 2-Demethylmenaquinone 8 + Carbon dioxide + proton + Diphosphate  (cytosol)
   Genes: 1182721.3.4642.peg

6. S-adenosylmethione:2-demthylmenaquinone methyltransferase (menaquinone 8)
   2-Demethylmenaquinone 8 + S-Adenosyl-L-methionine ⇌ S-Adenosyl-L-homocysteine + proton + Menaquinone 8  (cytosol)
   Genes: 1182721.3.4505.peg

7. 1,4-dihydroxy-2-naphthoate octaprenyltransferase, EC 2.5.1.74
   1,4-Dihydroxy-2-naphthoate + proton + all-trans-Octaprenyl diphosphate → 2-Demethylmenaquinol 8 + Carbon dioxide + Diphosphate  (cytosol)

8. S-adenosylmethione:2-demthylmenaquinole methyltransferase (menaquinone 8), EC 2.1.1.163
   2-Demethylmenaquinol 8 + S-Adenosyl-L-methionine → S-Adenosyl-L-homocysteine + proton + Menaquinol 8  (cytosol)

9. 3-Dimethylubiquinonol 3-methyltransferase, EC 2.1.1.64
   2-Octaprenyl-3-methyl-5-hydroxy-6-methoxy-1,4-benzoquinol + S-Adenosyl-L-methionine → S-Adenosyl-L-homocysteine + proton + Ubiquinol-8  (cytosol)

10. 2-octaprenyl-6-hydroxyphenol methylase, EC 2.1.1.222, 2.1.1.64
   2-Octaprenyl-6-hydroxyphenol + S-Adenosyl-L-methionine → 2-Octaprenyl-6-methoxyphenol + S-Adenosyl-L-homocysteine + proton  (cytosol)
   Genes: 1182721.3.2864_11.peg or 1182721.3.2864_11.peg

11. 2-octaprenyl-6-methoxyphenol hydroxylase, EC 1.14.13.-
   2-Octaprenyl-6-methoxyphenol + O2 → 2-Octaprenyl-6-methoxy-1,4-benzoquinone + Water  (cytosol)
   Genes: 1182721.3.3477.peg

12. 2-octaprenyl-6-methoxyphenol hydroxylase (anaerobic), EC 1.14.13.-
   2-Octaprenyl-6-methoxyphenol + 2 ATP + 3 Water + Nicotinamide adenine dinucleotide → 2-Octaprenyl-6-methoxy-1,4-benzoquinol + 2 ADP + 3 proton + Nicotinamide adenine dinucleotide - reduced + 2 hydrogenphosphate  (cytosol)

13. 2-Octaprenyl-6-methoxy-benzoquinol methylase, EC 2.1.1.201
   2-Octaprenyl-6-methoxy-1,4-benzoquinol + S-Adenosyl-L-methionine → 2-Octaprenyl-3-methyl-6-methoxy- 1,4-benzoquinol + S-Adenosyl-L-homocysteine + proton  (cytosol)

14. 2-Octaprenyl-3-methyl-6-methoxy-1,4-benzoquinol hydroxylase (anaerobic), EC 1.14.13.-
   2-Octaprenyl-3-methyl-6-methoxy- 1,4-benzoquinol + 2 ATP + 3 Water + Nicotinamide adenine dinucleotide → 2-Octaprenyl-3-methyl-5-hydroxy-6-methoxy-1,4-benzoquinol + 2 ADP + 3 proton + Nicotinamide adenine dinucleotide - reduced + 2 hydrogenphosphate  (cytosol)

15. Chorismate pyruvate lyase, EC 4.1.3.40
   chorismate → 4-hydroxybenzoate + Pyruvate  (cytosol)
   Genes: 1182721.3.39_1.peg

16. Hydroxybenzoate octaprenyltransferase, EC 2.5.1.39
   4-hydroxybenzoate + all-trans-Octaprenyl diphosphate → 3-Octaprenyl-4-hydroxybenzoate + Diphosphate  (cytosol)
   Genes: 1182721.3.40_4.peg

17. Octaprenyl-hydroxybenzoate decarboxylase, EC 4.1.1.-
   3-Octaprenyl-4-hydroxybenzoate + proton → 2-Octaprenylphenol + Carbon dioxide  (cytosol)
   Genes: 1182721.3.4513_6.peg

18. R04987, EC 1.14.13.-
   2-Octaprenylphenol + proton + Nicotinamide adenine dinucleotide phosphate - reduced + O2 → 2-Octaprenyl-6-hydroxyphenol + Water + Nicotinamide adenine dinucleotide phosphate  (cytosol)
   Genes: 1182721.3.3476.peg

19. 2-Octaprenylphenol hydroxylase (anaerobic)
   2-Octaprenylphenol + 2 ATP + 3 Water + Nicotinamide adenine dinucleotide → 2-Octaprenyl-6-hydroxyphenol + 2 ADP + 3 proton + Nicotinamide adenine dinucleotide - reduced + 2 hydrogenphosphate  (cytosol)

20. 2 succinyl 6 hydroxy 2 4 cyclohexadiene 1 carboxylate synthase, EC 4.2.99.20, 2.2.1.9
   2-Oxoglutarate + proton + Isochorismate ⇌ 2-Succinyl-6-hydroxy-2,4-cyclohexadiene-1-carboxylate + Carbon dioxide + Pyruvate  (cytosol)

21. O-succinylbenzoate-CoA synthase, EC 4.2.1.-
   2-Succinyl-6-hydroxy-2,4-cyclohexadiene-1-carboxylate → Water + o-Succinylbenzoate  (cytosol)
   Genes: 1182721.3.2897.peg

22. o-succinylbenzoate-CoA ligase, EC 6.2.1.26
   ATP + Coenzyme A + o-Succinylbenzoate → AMP + Diphosphate + O-Succinylbenzoyl-CoA  (cytosol)
   Genes: 1182721.3.2896.peg

23. 1,4-dihydroxy-2-naphthoyl-CoA synthase
   proton + O-Succinylbenzoyl-CoA → 1,4-Dihydroxy-2-naphthoyl-CoA + Water  (cytosol)
   Genes: A1YS_RS09215

24. 1,4-dihydroxy-2-naphthoyl-CoA hydrolase
   1,4-Dihydroxy-2-naphthoyl-CoA + Water → Coenzyme A + 1,4-Dihydroxy-2-naphthoate + proton  (cytosol)
   Genes: 1182721.3.2208.peg

25. naphthoate synthase, EC 4.1.3.36
   O-Succinylbenzoyl-CoA → Coenzyme A + 1,4-Dihydroxy-2-naphthoate  (cytosol)
   Genes: 1182721.3.2898.peg

26. isochorismate synthase, EC 5.4.99.6
   chorismate ⇌ Isochorismate  (cytosol)
   Genes: 1182721.3.2901.peg

27. 2-succinyl-5-enolpyruvyl-6-hydroxy-3-cyclohexene-1-carboxylic-acid synthase, EC 2.2.1.9
   2-Oxoglutarate + proton + Isochorismate → 2-Succinyl-5-enolpyruvyl-6-hydroxy-3-cyclohexene-1-carboxylate + Carbon dioxide  (cytosol)
   Genes: 1182721.3.2900.peg

28. 2-succinyl-6-hydroxy-2,4-cyclohexadiene-1-carboxylate synthase, EC 4.2.99.20
   2-Succinyl-5-enolpyruvyl-6-hydroxy-3-cyclohexene-1-carboxylate → 2-Succinyl-6-hydroxy-2,4-cyclohexadiene-1-carboxylate + Pyruvate  (cytosol)
   Genes: 1182721.3.2899.peg